One subsystem of Mergem of CHO translated to metanetx (mergem v1.1.0) (natJimenez/eukaryo_methods), a genome-scale metabolic model of an organism or community that the file does not name: 5 reactions and 35 genes.

- UDP-N-acetyl-α-D-galactosamine + a [protein]-(L-serine/L-threonine) -> a Tn antigen + UDP + H+ in the cytosol. polypeptide N-acetylgalactosaminyltransferase, encoded by gp_EGW__ZERO____SEVEN____EIGHT____ONE____SEVEN______FOUR____SIX______ONE__ or gp_EGV__NINE____EIGHT____FOUR____ONE____SEVEN______FOUR____SIX______ONE__ or gp_EGV__NINE____TWO____FOUR____EIGHT____FOUR______FOUR____SIX______ONE__ or gp_EGV__NINE____EIGHT____FIVE____ZERO____SIX______FOUR____SIX______ONE__ or gp_EGW__ONE____ONE____SEVEN____THREE____TWO______FOUR____SIX______ONE__ or gp_EGV__NINE____ONE____SEVEN____FIVE____SEVEN______FOUR____SIX______ONE__ or gp_EGV__NINE____ONE____SEVEN____SEVEN____ONE______FOUR____SIX______ONE__ or gp_EGW__ZERO____TWO____FOUR____THREE____FIVE______FOUR____SIX______ONE__ or gp_EGW__ZERO____THREE____THREE____SIX____ONE______FOUR____SIX______ONE__ or gp_EGW__ZERO____NINE____ZERO____FIVE____NINE______FOUR____SIX______ONE__ or gp_EGW__ONE____FIVE____ONE____SIX____FOUR______FOUR____SIX______ONE__ or gp_EGW__ZERO____SEVEN____NINE____THREE____SEVEN______FOUR____SIX______ONE__ or gp_EGW__ZERO____SEVEN____EIGHT____ONE____EIGHT______FOUR____SIX______ONE__ or gp_EGV__NINE____THREE____FIVE____THREE____FIVE______FOUR____SIX______ONE__ or gp_EGW__ZERO____SIX____ZERO____SIX____ONE______FOUR____SIX______ONE__ or gp_EGV__NINE____ONE____EIGHT____FIVE____THREE______FOUR____SIX______ONE__ or gp_EGV__NINE____EIGHT____FIVE____SEVEN____THREE______FOUR____SIX______ONE__.
- UDP-α-D-galactose + a Tn antigen -> core 1 + UDP + H+ in the cytosol. glycoprotein-N-acetylgalactosamine 3-beta-galactosyltransferase, encoded by gp_EGV__NINE____ONE____THREE____FOUR____ZERO______FOUR____SIX______ONE__ or gp_EGW__ONE____ZERO____ONE____SEVEN____SEVEN______FOUR____SIX______ONE__ or gp_EGW__ZERO____FOUR____ZERO____SEVEN____EIGHT______FOUR____SIX______ONE__.
- UDP-N-acetyl-α-D-glucosamine + core 1 -> core 2 + H+ + UDP in the cytosol. core 2 β-1,6-N-acetylglucosaminyltransferase, encoded by gp_EGW__ZERO____THREE____TWO____SIX____EIGHT______FOUR____SIX______ONE__ or gp_EGV__NINE____NINE____NINE____ZERO____FIVE______FOUR____SIX______ONE__ or gp_EGW__ZERO____NINE____ZERO____FOUR____EIGHT______FOUR____SIX______ONE__ or gp_EGW__ZERO____FOUR____FIVE____ZERO____ZERO______FOUR____SIX______ONE__.
- UDP-N-acetyl-α-D-glucosamine + core 2 -> O-3-{N-acetyl-β-D-glucosaminyl-(1→3)-β-D-galactosyl-(1→3)-[N-acetyl-β-D-glucosaminyl-(1→6)]-N-acetyl-α-D-galactosaminyl}-L-seryl/threonyl-[protein] + H+ + UDP in the cytosol. β-1,3-galactosyl-O-glycosyl-[glycoprotein] β-1,3-N-acetylglucosaminyltransferase, encoded by gp_EGV__NINE____SEVEN____FOUR____SIX____EIGHT______FOUR____SIX______ONE__ or gp_EGW__ZERO____FOUR____TWO____EIGHT____ZERO______FOUR____SIX______ONE__ or gp_EGV__NINE____FOUR____FIVE____EIGHT____ZERO______FOUR____SIX______ONE__.
- CMP-N-acetyl-β-neuraminate + core 1 -> a sialyl-T-antigen + CMP + H+ in the cytosol. CMP-N-acetylneuraminate-beta-galactosamide-alpha-2,3-sialyltransferase, encoded by gp_EGV__NINE____NINE____SEVEN____ONE____ZERO______FOUR____SIX______ONE__ or gp_EGW__ONE____TWO____FOUR____THREE____TWO______FOUR____SIX______ONE__ or gp_EGW__ZERO____FOUR____ONE____ONE____FIVE______FOUR____SIX______ONE__ or gp_EGW__ONE____ONE____ONE____TWO____FIVE______FOUR____SIX______ONE__ or gp_EGW__ONE____ZERO____EIGHT____FOUR____ONE______FOUR____SIX______ONE__ or gp_EGW__ZERO____NINE____FIVE____ONE____FIVE______FOUR____SIX______ONE__ or gp_EGW__ONE____FOUR____FIVE____SEVEN____NINE______FOUR____SIX______ONE__ or gp_EGW__ZERO____EIGHT____ONE____ONE____FIVE______FOUR____SIX______ONE__.

Subsystem: mucin core 1 and core 2 O-glycosylation